Shewanella_baltica_S14_bc11_testmultiplegenomes (TheMEMOLab/SalmonMicrobialGenomeAtlas_SMGA): Glycerophospholipid metabolism (part 1 of 2)
Organism: Shewanella baltica
153 reactions and 31 genes.

1. diacylglycerol kinase (n-C12:0) (DAGK120)
   1,2-Diacyl-sn-glycerol (didodecanoyl, n-C12:0) + ATP → ADP + H+ + 1,2-didodecanoyl-sn-glycerol 3-phosphate  (cytosol)
   Genes: Shewanella_baltica_S14_bc11__testmultiplegenomes.RAST.CDS.2641

2. CDP-diacylglycerol synthetase (n-C12:0) (DASYN120), EC 2.7.7.41
   CTP + H+ + 1,2-didodecanoyl-sn-glycerol 3-phosphate → CDP-1,2-didodecanoylglycerol + Diphosphate  (cytosol)
   Genes: Shewanella_baltica_S14_bc11__testmultiplegenomes.RAST.CDS.3066

3. Phosphatidylglycerol synthase (n-C12:0) (PGSA120), EC 2.7.8.5
   CDP-1,2-didodecanoylglycerol + Glycerol 3-phosphate → CMP + H+ + Phosphatidylglycerophosphate (didodecanoyl, n-C12:0)  (cytosol)
   Genes: Shewanella_baltica_S14_bc11__testmultiplegenomes.RAST.CDS.1811

4. phosphatidylglycerol phosphate phosphatase (n-C14:0) (PGPP120), EC 3.1.3.27
   H2O + Phosphatidylglycerophosphate (didodecanoyl, n-C12:0) → Phosphatidylglycerol (didodecanoyl, n-C12:0) + phosphate  (cytosol)
   Genes: Shewanella_baltica_S14_bc11__testmultiplegenomes.RAST.CDS.1174 or Shewanella_baltica_S14_bc11__testmultiplegenomes.RAST.CDS.372

5. Phosphatidylserine syntase (n-C12:0) (PSSA120), EC 2.7.8.8
   CDP-1,2-didodecanoylglycerol + L-serine → CMP + H+ + phosphatidylserine (didodecanoyl, n-C12:0)  (cytosol)
   Genes: Shewanella_baltica_S14_bc11__testmultiplegenomes.RAST.CDS.2304 or Shewanella_baltica_S14_bc11__testmultiplegenomes.RAST.CDS.3473

6. Phosphatidylserine decarboxylase (n-C12:0) (PSD120), EC 4.1.1.65
   H+ + phosphatidylserine (didodecanoyl, n-C12:0) → CO2 + phosphatidylethanolamine (didodecanoyl, n-C12:0)  (cytosol)
   Genes: Shewanella_baltica_S14_bc11__testmultiplegenomes.RAST.CDS.581

7. diacylglycerol kinase (n-C14:0) (DAGK140)
   1,2-Diacyl-sn-glycerol (ditetradecanoyl, n-C14:0) + ATP → ADP + H+ + 1,2-ditetradecanoyl-sn-glycerol 3-phosphate  (cytosol)
   Genes: Shewanella_baltica_S14_bc11__testmultiplegenomes.RAST.CDS.2641

8. CDP-diacylglycerol synthetase (n-C14:0) (DASYN140), EC 2.7.7.41
   CTP + H+ + 1,2-ditetradecanoyl-sn-glycerol 3-phosphate → CDP-1,2-ditetradecanoylglycerol + Diphosphate  (cytosol)
   Genes: Shewanella_baltica_S14_bc11__testmultiplegenomes.RAST.CDS.3066

9. Phosphatidylglycerol synthase (n-C14:0) (PGSA140)
   CDP-1,2-ditetradecanoylglycerol + Glycerol 3-phosphate → CMP + H+ + Phosphatidylglycerophosphate (ditetradecanoyl, n-C14:0)  (cytosol)
   Genes: Shewanella_baltica_S14_bc11__testmultiplegenomes.RAST.CDS.1811

10. phosphatidylglycerol phosphate phosphatase (n-C14:0) (PGPP140)
   H2O + Phosphatidylglycerophosphate (ditetradecanoyl, n-C14:0) → Phosphatidylglycerol (ditetradecanoyl, n-C14:0) + phosphate  (cytosol)
   Genes: Shewanella_baltica_S14_bc11__testmultiplegenomes.RAST.CDS.1174 or Shewanella_baltica_S14_bc11__testmultiplegenomes.RAST.CDS.372

11. Phosphatidylserine syntase (n-C14:0) (PSSA140)
   CDP-1,2-ditetradecanoylglycerol + L-serine → CMP + H+ + phosphatidylserine (ditetradecanoyl, n-C14:0)  (cytosol)
   Genes: Shewanella_baltica_S14_bc11__testmultiplegenomes.RAST.CDS.3473 or Shewanella_baltica_S14_bc11__testmultiplegenomes.RAST.CDS.2304

12. Phosphatidylserine decarboxylase (n-C14:0) (PSD140)
   H+ + phosphatidylserine (ditetradecanoyl, n-C14:0) → CO2 + phosphatidylethanolamine (ditetradecanoyl, n-C14:0)  (cytosol)
   Genes: Shewanella_baltica_S14_bc11__testmultiplegenomes.RAST.CDS.581

13. diacylglycerol kinase (n-C14:1) (DAGK141)
   1,2-Diacyl-sn-glycerol (ditetradec-7-enoyl, n-C14:1) + ATP → ADP + H+ + 1,2-ditetradec-7-enoyl-sn-glycerol 3-phosphate  (cytosol)
   Genes: Shewanella_baltica_S14_bc11__testmultiplegenomes.RAST.CDS.2641

14. CDP-diacylglycerol synthetase (n-C14:1) (DASYN141), EC 2.7.7.41
   CTP + H+ + 1,2-ditetradec-7-enoyl-sn-glycerol 3-phosphate → CDP-1,2-ditetradec-7-enoylglycerol + Diphosphate  (cytosol)
   Genes: Shewanella_baltica_S14_bc11__testmultiplegenomes.RAST.CDS.3066

15. Phosphatidylglycerol synthase (n-C14:1) (PGSA141)
   CDP-1,2-ditetradec-7-enoylglycerol + Glycerol 3-phosphate → CMP + H+ + Phosphatidylglycerophosphate (ditetradec-7-enoyl, n-C14:1)  (cytosol)
   Genes: Shewanella_baltica_S14_bc11__testmultiplegenomes.RAST.CDS.1811

16. phosphatidylglycerol phosphate phosphatase (n-C14:1) (PGPP141)
   H2O + Phosphatidylglycerophosphate (ditetradec-7-enoyl, n-C14:1) → Phosphatidylglycerol (ditetradec-7-enoyl, n-C14:1) + phosphate  (cytosol)
   Genes: Shewanella_baltica_S14_bc11__testmultiplegenomes.RAST.CDS.1174 or Shewanella_baltica_S14_bc11__testmultiplegenomes.RAST.CDS.372

17. Phosphatidylserine syntase (n-C14:1) (PSSA141)
   CDP-1,2-ditetradec-7-enoylglycerol + L-serine → CMP + H+ + phosphatidylserine (ditetradec-7-enoyl, n-C14:1)  (cytosol)
   Genes: Shewanella_baltica_S14_bc11__testmultiplegenomes.RAST.CDS.3473 or Shewanella_baltica_S14_bc11__testmultiplegenomes.RAST.CDS.2304

18. Phosphatidylserine decarboxylase (n-C14:1) (PSD141)
   H+ + phosphatidylserine (ditetradec-7-enoyl, n-C14:1) → CO2 + phosphatidylethanolamine (ditetradec-7-enoyl, n-C14:1)  (cytosol)
   Genes: Shewanella_baltica_S14_bc11__testmultiplegenomes.RAST.CDS.581

19. diacylglycerol kinase (n-C16:0) (DAGK160), EC 2.7.1.107
   1,2-Diacyl-sn-glycerol (dihexadecanoyl, n-C16:0) + ATP → ADP + H+ + 1,2-dihexadecanoyl-sn-glycerol 3-phosphate  (cytosol)
   Genes: Shewanella_baltica_S14_bc11__testmultiplegenomes.RAST.CDS.2641

20. CDP-diacylglycerol synthetase (n-C16:0) (DASYN160), EC 2.7.7.41
   CTP + H+ + 1,2-dihexadecanoyl-sn-glycerol 3-phosphate → CDP-1,2-dihexadecanoylglycerol + Diphosphate  (cytosol)
   Genes: Shewanella_baltica_S14_bc11__testmultiplegenomes.RAST.CDS.3066

21. Phosphatidylglycerol synthase (n-C16:0) (PGSA160), EC 2.7.8.5
   CDP-1,2-dihexadecanoylglycerol + Glycerol 3-phosphate → CMP + H+ + Phosphatidylglycerophosphate (dihexadecanoyl, n-C16:0)  (cytosol)
   Genes: Shewanella_baltica_S14_bc11__testmultiplegenomes.RAST.CDS.1811

22. phosphatidylglycerol phosphate phosphatase (n-C16:0) (PGPP160), EC 3.1.3.27
   H2O + Phosphatidylglycerophosphate (dihexadecanoyl, n-C16:0) → Phosphatidylglycerol (dihexadecanoyl, n-C16:0) + phosphate  (cytosol)
   Genes: Shewanella_baltica_S14_bc11__testmultiplegenomes.RAST.CDS.1174 or Shewanella_baltica_S14_bc11__testmultiplegenomes.RAST.CDS.372

23. Phosphatidylserine syntase (n-C16:0) (PSSA160), EC 2.7.8.8
   CDP-1,2-dihexadecanoylglycerol + L-serine → CMP + H+ + phosphatidylserine (dihexadecanoyl, n-C16:0)  (cytosol)
   Genes: Shewanella_baltica_S14_bc11__testmultiplegenomes.RAST.CDS.2304 or Shewanella_baltica_S14_bc11__testmultiplegenomes.RAST.CDS.3473

24. Phosphatidylserine decarboxylase (n-C16:0) (PSD160), EC 4.1.1.65
   H+ + phosphatidylserine (dihexadecanoyl, n-C16:0) → CO2 + phosphatidylethanolamine (dihexadecanoyl, n-C16:0)  (cytosol)
   Genes: Shewanella_baltica_S14_bc11__testmultiplegenomes.RAST.CDS.581

25. diacylglycerol kinase (n-C16:1) (DAGK161)
   1,2-Diacyl-sn-glycerol (dihexadec-9-enoyl, n-C16:1) + ATP → ADP + H+ + 1,2-dihexadec-9-enoyl-sn-glycerol 3-phosphate  (cytosol)
   Genes: Shewanella_baltica_S14_bc11__testmultiplegenomes.RAST.CDS.2641

26. CDP-diacylglycerol synthetase (n-C16:1) (DASYN161), EC 2.7.7.41
   CTP + H+ + 1,2-dihexadec-9-enoyl-sn-glycerol 3-phosphate → CDP-1,2-dihexadec-9-enoylglycerol + Diphosphate  (cytosol)
   Genes: Shewanella_baltica_S14_bc11__testmultiplegenomes.RAST.CDS.3066

27. Phosphatidylglycerol synthase (n-C16:1) (PGSA161), EC 2.7.8.5
   CDP-1,2-dihexadec-9-enoylglycerol + Glycerol 3-phosphate → CMP + H+ + Phosphatidylglycerophosphate (dihexadec-9-enoyl, n-C16:1)  (cytosol)
   Genes: Shewanella_baltica_S14_bc11__testmultiplegenomes.RAST.CDS.1811

28. phosphatidylglycerol phosphate phosphatase (n-C16:1) (PGPP161), EC 3.1.3.27
   H2O + Phosphatidylglycerophosphate (dihexadec-9-enoyl, n-C16:1) → Phosphatidylglycerol (dihexadec-9-enoyl, n-C16:1) + phosphate  (cytosol)
   Genes: Shewanella_baltica_S14_bc11__testmultiplegenomes.RAST.CDS.1174 or Shewanella_baltica_S14_bc11__testmultiplegenomes.RAST.CDS.372

29. Phosphatidylserine syntase (n-C16:1) (PSSA161), EC 2.7.8.8
   CDP-1,2-dihexadec-9-enoylglycerol + L-serine → CMP + H+ + phosphatidylserine (dihexadec-9-enoyl, n-C16:1)  (cytosol)
   Genes: Shewanella_baltica_S14_bc11__testmultiplegenomes.RAST.CDS.2304 or Shewanella_baltica_S14_bc11__testmultiplegenomes.RAST.CDS.3473

30. Phosphatidylserine decarboxylase (n-C16:1) (PSD161), EC 4.1.1.65
   H+ + phosphatidylserine (dihexadec-9-enoyl, n-C16:1) → CO2 + phosphatidylethanolamine (dihexadec-9enoyl, n-C16:1)  (cytosol)
   Genes: Shewanella_baltica_S14_bc11__testmultiplegenomes.RAST.CDS.581

31. diacylglycerol kinase (n-C18:0) (DAGK180)
   1,2-Diacyl-sn-glycerol (dioctadecanoyl, n-C18:0) + ATP → ADP + H+ + 1,2-dioctadecanoyl-sn-glycerol 3-phosphate  (cytosol)
   Genes: Shewanella_baltica_S14_bc11__testmultiplegenomes.RAST.CDS.2641

32. cardiolipin hydrolase periplasm n C18 0 (CLPNH180)
   H+ + 1,2-dioctadecanoyl-sn-glycerol 3-phosphate + Phosphatidylglycerol (dioctadecanoyl, n-C18:0) → cardiolipin (tetraoctadecanoyl, n-C18:0) + H2O  (cytosol)

33. CDP-diacylglycerol synthetase (n-C18:0) (DASYN180), EC 2.7.7.41
   CTP + H+ + 1,2-dioctadecanoyl-sn-glycerol 3-phosphate → CDP-1,2-dioctadecanoylglycerol + Diphosphate  (cytosol)
   Genes: Shewanella_baltica_S14_bc11__testmultiplegenomes.RAST.CDS.3066

34. Phosphatidylglycerol synthase (n-C18:0) (PGSA180), EC 2.7.8.5
   CDP-1,2-dioctadecanoylglycerol + Glycerol 3-phosphate → CMP + H+ + Phosphatidylglycerophosphate (dioctadecanoyl, n-C18:0)  (cytosol)
   Genes: Shewanella_baltica_S14_bc11__testmultiplegenomes.RAST.CDS.1811

35. phosphatidylglycerol phosphate phosphatase (n-C18:0) (PGPP180), EC 3.1.3.27
   H2O + Phosphatidylglycerophosphate (dioctadecanoyl, n-C18:0) → Phosphatidylglycerol (dioctadecanoyl, n-C18:0) + phosphate  (cytosol)
   Genes: Shewanella_baltica_S14_bc11__testmultiplegenomes.RAST.CDS.1174 or Shewanella_baltica_S14_bc11__testmultiplegenomes.RAST.CDS.372

36. Phosphatidylserine syntase (n-C18:0) (PSSA180), EC 2.7.8.8
   CDP-1,2-dioctadecanoylglycerol + L-serine → CMP + H+ + phosphatidylserine (dioctadecanoyl, n-C18:0)  (cytosol)
   Genes: Shewanella_baltica_S14_bc11__testmultiplegenomes.RAST.CDS.2304 or Shewanella_baltica_S14_bc11__testmultiplegenomes.RAST.CDS.3473

37. Phosphatidylserine decarboxylase (n-C18:0) (PSD180), EC 4.1.1.65
   H+ + phosphatidylserine (dioctadecanoyl, n-C18:0) → CO2 + phosphatidylethanolamine (dioctadecanoyl, n-C18:0)  (cytosol)
   Genes: Shewanella_baltica_S14_bc11__testmultiplegenomes.RAST.CDS.581

38. Phospholipase A1 (phosphatidate, n-C18:0) (PLIPA1A180)
   H2O + 1,2-dioctadecanoyl-sn-glycerol 3-phosphate → 2-octadecanoyl-sn-glycerol 3-phosphate + octadecanoate (n-C18:0)  (cytosol)
   Genes: Shewanella_baltica_S14_bc11__testmultiplegenomes.RAST.CDS.3655

39. Lysophospholipase L2 (2-acylglycerophosphotidate, n-C18:0) (LPLIPAL2A180), EC 3.1.1.5
   2-octadecanoyl-sn-glycerol 3-phosphate + H2O → Glycerol 3-phosphate + 2 H+ + octadecanoate (n-C18:0)  (cytosol)
   Genes: Shewanella_baltica_S14_bc11__testmultiplegenomes.RAST.CDS.994 or Shewanella_baltica_S14_bc11__testmultiplegenomes.RAST.CDS.4606

40. glycerol-3-phosphate acyltransferase (C12:0) (G3PAT120), EC 2.3.1.15
   Dodecanoyl-ACP (n-C12:0ACP) + Glycerol 3-phosphate → 1-acyl-sn-glycerol 3-phosphate(2-) + acyl carrier protein  (cytosol)
   Genes: Shewanella_baltica_S14_bc11__testmultiplegenomes.RAST.CDS.4443 or (Shewanella_baltica_S14_bc11__testmultiplegenomes.RAST.CDS.4236 or Shewanella_baltica_S14_bc11__testmultiplegenomes.RAST.CDS.2780 or Shewanella_baltica_S14_bc11__testmultiplegenomes.RAST.CDS.4235)

41. Lysophospholipase L1 (2-acylglycerophosphotidate, n-C12:0) (LPLIPAL1A120)
   1-acyl-sn-glycerol 3-phosphate(2-) + H2O → laurate + Glycerol 3-phosphate + H+  (cytosol)
   Genes: Shewanella_baltica_S14_bc11__testmultiplegenomes.RAST.CDS.994 or Shewanella_baltica_S14_bc11__testmultiplegenomes.RAST.CDS.4606

42. glycerol-3-phosphate acyltransferase (C14:0) (G3PAT140), EC 2.3.1.15
   Glycerol 3-phosphate + Myristoyl-ACP (n-C14:0ACP) → 1-tetradecanoyl-sn-glycerol 3-phosphate + acyl carrier protein  (cytosol)
   Genes: Shewanella_baltica_S14_bc11__testmultiplegenomes.RAST.CDS.4443

43. 1-tetradecanoyl-sn-glycerol 3-phosphate O-acyltransferase (n-C14:0) (AGPAT140), EC 2.3.1.51
   1-tetradecanoyl-sn-glycerol 3-phosphate + Myristoyl-ACP (n-C14:0ACP) → acyl carrier protein + 1,2-ditetradecanoyl-sn-glycerol 3-phosphate  (cytosol)
   Genes: Shewanella_baltica_S14_bc11__testmultiplegenomes.RAST.CDS.561

44. hexadecanoyl-ACP[acyl-carrier-protein] transferase (PMTCOATA)
   CoA + Palmitoyl-ACP (n-C16:0ACP) ⇌ acyl carrier protein + Palmitoyl-CoA (n-C16:0CoA)  (cytosol)
   Genes: Shewanella_baltica_S14_bc11__testmultiplegenomes.RAST.CDS.2782

45. stearyl-ACP[acyl-carrier-protein] transferase (STCOATA)
   CoA + Octadecanoyl-ACP (n-C18:0ACP) ⇌ acyl carrier protein + Stearoyl-CoA (n-C18:0CoA)  (cytosol)
   Genes: Shewanella_baltica_S14_bc11__testmultiplegenomes.RAST.CDS.2782

46. tetradecanoyl-ACP[acyl-carrier-protein] transferase (TDCOATA)
   CoA + Myristoyl-ACP (n-C14:0ACP) ⇌ acyl carrier protein + Tetradecanoyl-CoA (n-C14:0CoA)  (cytosol)
   Genes: Shewanella_baltica_S14_bc11__testmultiplegenomes.RAST.CDS.2782

47. stearoyl-1-acylglycerol-3-phosphate O-acyltransferase (ACOAAGPAT180)
   1-octadecanoyl-sn-glycerol 3-phosphate + Stearoyl-CoA (n-C18:0CoA) → CoA + 1,2-dioctadecanoyl-sn-glycerol 3-phosphate  (cytosol)

48. Lysophospholipase L1 (2-acylglycerophosphotidate, n-C14:0) (LPLIPAL1A140)
   1-tetradecanoyl-sn-glycerol 3-phosphate + H2O → Glycerol 3-phosphate + H+ + tetradecanoate (n-C14:0)  (cytosol)
   Genes: Shewanella_baltica_S14_bc11__testmultiplegenomes.RAST.CDS.994 or Shewanella_baltica_S14_bc11__testmultiplegenomes.RAST.CDS.4606

49. glycerol-3-phosphate acyltransferase (C14:1) (G3PAT141), EC 2.3.1.15
   Glycerol 3-phosphate + cis-tetradec-7-enoyl-[acyl-carrier protein] (n-C14:1) → 1-tetradec-7-enoyl-sn-glycerol 3-phosphate + acyl carrier protein  (cytosol)
   Genes: Shewanella_baltica_S14_bc11__testmultiplegenomes.RAST.CDS.4443 or (Shewanella_baltica_S14_bc11__testmultiplegenomes.RAST.CDS.4236 or Shewanella_baltica_S14_bc11__testmultiplegenomes.RAST.CDS.2780 or Shewanella_baltica_S14_bc11__testmultiplegenomes.RAST.CDS.4235)

50. Lysophospholipase L1 (2-acylglycerophosphotidate, n-C14:1) (LPLIPAL1A141)
   1-tetradec-7-enoyl-sn-glycerol 3-phosphate + H2O → Glycerol 3-phosphate + H+ + tetradecenoate (n-C14:1)  (cytosol)
   Genes: Shewanella_baltica_S14_bc11__testmultiplegenomes.RAST.CDS.994 or Shewanella_baltica_S14_bc11__testmultiplegenomes.RAST.CDS.4606

51. glycerol-3-phosphate acyltransferase (C16:0) (G3PAT160), EC 2.3.1.15
   Glycerol 3-phosphate + Palmitoyl-ACP (n-C16:0ACP) → 1-hexadecanoyl-sn-glycerol 3-phosphate + acyl carrier protein  (cytosol)
   Genes: Shewanella_baltica_S14_bc11__testmultiplegenomes.RAST.CDS.4443 or (Shewanella_baltica_S14_bc11__testmultiplegenomes.RAST.CDS.4235 or Shewanella_baltica_S14_bc11__testmultiplegenomes.RAST.CDS.2780 or Shewanella_baltica_S14_bc11__testmultiplegenomes.RAST.CDS.4236)

52. Lysophospholipase L1 (2-acylglycerophosphotidate, n-C16:0) (LPLIPAL1A160)
   1-hexadecanoyl-sn-glycerol 3-phosphate + H2O → Glycerol 3-phosphate + H+ + Hexadecanoate (n-C16:0)  (cytosol)
   Genes: Shewanella_baltica_S14_bc11__testmultiplegenomes.RAST.CDS.994 or Shewanella_baltica_S14_bc11__testmultiplegenomes.RAST.CDS.4606

53. glycerol-3-phosphate acyltransferase (C16:1) (G3PAT161), EC 2.3.1.15
   Glycerol 3-phosphate + cis-hexadec-9-enoyl-[acyl-carrier protein] (n-C16:1) → 1-hexadec-9-enoyl-sn-glycerol 3-phosphate + acyl carrier protein  (cytosol)
   Genes: Shewanella_baltica_S14_bc11__testmultiplegenomes.RAST.CDS.4443

54. Lysophospholipase L1 (2-acylglycerophosphotidate, n-C16:1) (LPLIPAL1A161)
   1-hexadec-9-enoyl-sn-glycerol 3-phosphate + H2O → Glycerol 3-phosphate + H+ + Hexadecenoate (n-C16:1)  (cytosol)
   Genes: Shewanella_baltica_S14_bc11__testmultiplegenomes.RAST.CDS.994 or Shewanella_baltica_S14_bc11__testmultiplegenomes.RAST.CDS.4606

55. glycerol-3-phosphate acyltransferase (C18:0) (G3PAT180), EC 2.3.1.15
   Glycerol 3-phosphate + Octadecanoyl-ACP (n-C18:0ACP) → 1-octadecanoyl-sn-glycerol 3-phosphate + acyl carrier protein  (cytosol)
   Genes: Shewanella_baltica_S14_bc11__testmultiplegenomes.RAST.CDS.4443

56. Lysophospholipase L1 (2-acylglycerophosphotidate, n-C18:0) (LPLIPAL1A180)
   1-octadecanoyl-sn-glycerol 3-phosphate + H2O → Glycerol 3-phosphate + H+ + octadecanoate (n-C18:0)  (cytosol)
   Genes: Shewanella_baltica_S14_bc11__testmultiplegenomes.RAST.CDS.994 or Shewanella_baltica_S14_bc11__testmultiplegenomes.RAST.CDS.4606

57. glycerol-3-phosphate acyltransferase (C18:1) (G3PAT181), EC 2.3.1.15
   Glycerol 3-phosphate + cis-octadec-11-enoyl-[acyl-carrier protein] (n-C18:1) → 1-octadec-11-enoyl-sn-glycerol 3-phosphate + acyl carrier protein  (cytosol)
   Genes: Shewanella_baltica_S14_bc11__testmultiplegenomes.RAST.CDS.4443

58. 1-octadec-7-enoyl-sn-glycerol 3-phosphate O-acyltransferase (n-C18:1) (AGPAT181), EC 2.3.1.51
   1-octadec-11-enoyl-sn-glycerol 3-phosphate + cis-octadec-11-enoyl-[acyl-carrier protein] (n-C18:1) → acyl carrier protein + 1,2-dioctadec-11-enoyl-sn-glycerol 3-phosphate  (cytosol)
   Genes: Shewanella_baltica_S14_bc11__testmultiplegenomes.RAST.CDS.561

59. CDP-diacylglycerol synthetase (n-C18:1) (DASYN181), EC 2.7.7.41
   CTP + H+ + 1,2-dioctadec-11-enoyl-sn-glycerol 3-phosphate → CDP-1,2-dioctadec-11-enoylglycerol + Diphosphate  (cytosol)
   Genes: Shewanella_baltica_S14_bc11__testmultiplegenomes.RAST.CDS.3066

60. Phosphatidylglycerol synthase (n-C18:1) (PGSA181), EC 2.7.8.5
   CDP-1,2-dioctadec-11-enoylglycerol + Glycerol 3-phosphate → CMP + H+ + Phosphatidylglycerophosphate (dioctadec-11-enoyl, n-C18:1)  (cytosol)
   Genes: Shewanella_baltica_S14_bc11__testmultiplegenomes.RAST.CDS.1811

61. phosphatidylglycerol phosphate phosphatase (n-C18:1) (PGPP181), EC 3.1.3.27
   H2O + Phosphatidylglycerophosphate (dioctadec-11-enoyl, n-C18:1) → Phosphatidylglycerol (dioctadec-11-enoyl, n-C18:1) + phosphate  (cytosol)
   Genes: Shewanella_baltica_S14_bc11__testmultiplegenomes.RAST.CDS.1174 or Shewanella_baltica_S14_bc11__testmultiplegenomes.RAST.CDS.372

62. Phosphatidylserine syntase (n-C18:1) (PSSA181), EC 2.7.8.8
   CDP-1,2-dioctadec-11-enoylglycerol + L-serine → CMP + H+ + phosphatidylserine (dioctadec-11-enoyl, n-C18:1)  (cytosol)
   Genes: Shewanella_baltica_S14_bc11__testmultiplegenomes.RAST.CDS.2304 or Shewanella_baltica_S14_bc11__testmultiplegenomes.RAST.CDS.3473

63. Phosphatidylserine decarboxylase (n-C18:1) (PSD181), EC 4.1.1.65
   H+ + phosphatidylserine (dioctadec-11-enoyl, n-C18:1) → CO2 + phosphatidylethanolamine (dioctadec-11-enoyl, n-C18:1)  (cytosol)
   Genes: Shewanella_baltica_S14_bc11__testmultiplegenomes.RAST.CDS.581

64. Lysophospholipase L1 (2-acylglycerophosphotidate, n-C18:1) (LPLIPAL1A181)
   1-octadec-11-enoyl-sn-glycerol 3-phosphate + H2O → Glycerol 3-phosphate + H+ + octadecenoate (n-C18:1)  (cytosol)
   Genes: Shewanella_baltica_S14_bc11__testmultiplegenomes.RAST.CDS.994 or Shewanella_baltica_S14_bc11__testmultiplegenomes.RAST.CDS.4606

65. anteisopentadecanoyl-glycerol-3-phosphate O-acyltransferase (G3PATAI15)
   fa4coa,Anteiso-C15:0 CoA Anteisopentadecanoyl-CoA + Glycerol 3-phosphate + H+ → 1-anteisopentadecanoyl-sn-glycerol 3-phosphate (12-methyl-tetradecanoyl, anteiso-C15) + CoA  (cytosol)
   Genes: Shewanella_baltica_S14_bc11__testmultiplegenomes.RAST.CDS.4443

66. anteisoheptadecanoyl-glycerol-3-phosphate O-acyltransferase (G3PATAI17)
   fa12coa,Anteiso-C17:0 CoA Anteisoheptadecanoyl-CoA + Glycerol 3-phosphate → 1-anteisoheptadecanoyl-sn-glycerol 3-phosphate (14-methyl-hexadecanoyl, anteiso-C17) + CoA  (cytosol)
   Genes: Shewanella_baltica_S14_bc11__testmultiplegenomes.RAST.CDS.4443

67. isotetradecanoyl-glycerol-3-phosphate O-acyltransferase (G3PATI14)
   Glycerol 3-phosphate + H+ + fa1coa,Iso-C14:0 CoA Isotetradecanoyl-CoA → 1-isotetradecanoyl-sn-glycerol 3-phosphate (12-methyl-tridecanoyl, iso-C14) + CoA  (cytosol)
   Genes: Shewanella_baltica_S14_bc11__testmultiplegenomes.RAST.CDS.4443

68. isopentadecanoyl-glycerol-3-phosphate O-acyltransferase (G3PATI15)
   Glycerol 3-phosphate + H+ + fa3coa,Iso-C15:0 CoA Isopentadecanoyl-CoA → 1-isopentadecanoyl-sn-glycerol 3-phosphate (13-methyl-tetradecanoyl, iso-C15) + CoA  (cytosol)
   Genes: Shewanella_baltica_S14_bc11__testmultiplegenomes.RAST.CDS.4443

69. isohexadecanoyl-glycerol-3-phosphate O-acyltransferase (G3PATI16)
   Glycerol 3-phosphate + H+ + fa6coa,Iso-C16:0 CoA Isohexadecanoyl-CoA → 1-isohexadecanoyl-sn-glycerol 3-phosphate (14-methyl-pentadecanoyl, iso-C16) + CoA  (cytosol)
   Genes: Shewanella_baltica_S14_bc11__testmultiplegenomes.RAST.CDS.4443

70. isoheptadecanoyl-glycerol-3-phosphate O-acyltransferase (G3PATI17)
   Glycerol 3-phosphate + fa11coa, Iso-C17:0 CoA Isoheptadecanoyl-CoA → 1-isoheptadecanoyl-sn-glycerol 3-phosphate (15-methyl-hexadecanoyl, iso-C17) + CoA  (cytosol)
   Genes: Shewanella_baltica_S14_bc11__testmultiplegenomes.RAST.CDS.4443

71. Glycerol-3-Phosphate Dehydrogenase (NAD) (G3PD1), EC 1.1.1.8, 1.1.1.94
   Glycerol 3-phosphate + NAD+ ⇌ Dihydroxyacetone phosphate + H+ + NADH  (cytosol)
   Genes: Shewanella_baltica_S14_bc11__testmultiplegenomes.RAST.CDS.49

72. Alkaline Phosphatase (ALKP), EC 3.1.3, 3.1.3.1, 3.1.3.2
   Dihydroxyacetone phosphate + H2O → glycerone + phosphate  (cytosol)
   Genes: Shewanella_baltica_S14_bc11__testmultiplegenomes.RAST.CDS.2421 or Shewanella_baltica_S14_bc11__testmultiplegenomes.RAST.CDS.3941 or Shewanella_baltica_S14_bc11__testmultiplegenomes.RAST.CDS.4372 or Shewanella_baltica_S14_bc11__testmultiplegenomes.RAST.CDS.3779 or Shewanella_baltica_S14_bc11__testmultiplegenomes.RAST.CDS.3940

73. glycerol-3-phosphate dehydrogenase (NADP) (G3PD2), EC 1.1.1.94
   Glycerol 3-phosphate + NADP+ → Dihydroxyacetone phosphate + H+ + NADPH  (cytosol)
   Genes: Shewanella_baltica_S14_bc11__testmultiplegenomes.RAST.CDS.49

74. glycerol-3-phosphate dehydrogenase (ubiquinone-8) (G3PD5)
   Glycerol 3-phosphate + Ubiquinone-8 → Dihydroxyacetone phosphate + Ubiquinol-8  (cytosol)
   Genes: Shewanella_baltica_S14_bc11__testmultiplegenomes.RAST.CDS.909

75. glycerol-3-phosphate dehydrogenase (menaquinone-8) (G3PD6)
   Glycerol 3-phosphate + Menaquinone 8 → Dihydroxyacetone phosphate + Menaquinol 8  (cytosol)
   Genes: Shewanella_baltica_S14_bc11__testmultiplegenomes.RAST.CDS.909

76. glycerol-3-phosphate dehydrogenase (demethylmenaquinone-8) (G3PD7), EC 1.1.99.5
   2-Demethylmenaquinone 8 + Glycerol 3-phosphate → 2-Demethylmenaquinol 8 + Dihydroxyacetone phosphate  (cytosol)
   Genes: Shewanella_baltica_S14_bc11__testmultiplegenomes.RAST.CDS.909

77. glycerol 3 phosphate dehydrogenase FAD irreversible (G3PD8i)
   FAD + Glycerol 3-phosphate → Dihydroxyacetone phosphate + FADH2  (cytosol)
   Genes: Shewanella_baltica_S14_bc11__testmultiplegenomes.RAST.CDS.909

78. anteisopentadecanoyl-CDPdiacylglycerolsn-glycerol-3-phosphate 3-phosphatidyltransferase (PGSAAI15)
   CDP-1,2-dianteisopentadecanoylglycerol (12-methyl-tetradecanoyl, anteiso-C15) + Glycerol 3-phosphate → CMP + H+ + Phosphatidylglycerophosphate (12-methyl-tetradecanoyl, anteiso-C15)  (cytosol)
   Genes: Shewanella_baltica_S14_bc11__testmultiplegenomes.RAST.CDS.1811

79. anteisopentadecanoyl-Phosphatidylglycerophosphate phosphohydrolase (PGPPAI15)
   H2O + Phosphatidylglycerophosphate (12-methyl-tetradecanoyl, anteiso-C15) → Phosphatidylglycerol (12-methyl-tetradecanoyl, anteiso-C15) + phosphate  (cytosol)
   Genes: Shewanella_baltica_S14_bc11__testmultiplegenomes.RAST.CDS.1174 or Shewanella_baltica_S14_bc11__testmultiplegenomes.RAST.CDS.372

80. anteisoheptadecanoyl-CDPdiacylglycerolsn-glycerol-3-phosphate 3-phosphatidyltransferase (PGSAAI17)
   CDP-1,2-dianteisoheptadecanoylglycerol (14-methyl-hexadecanoyl, anteiso-C17) + Glycerol 3-phosphate → CMP + H+ + Phosphatidylglycerophosphate (14-methyl-hexadecanoyl, anteiso-C17)  (cytosol)
   Genes: Shewanella_baltica_S14_bc11__testmultiplegenomes.RAST.CDS.1811

81. anteisoheptadecanoyl-Phosphatidylglycerophosphate phosphohydrolase (PGPPAI17)
   H2O + Phosphatidylglycerophosphate (14-methyl-hexadecanoyl, anteiso-C17) → Phosphatidylglycerol (14-methyl-hexadecanoyl, anteiso-C17) + phosphate  (cytosol)
   Genes: Shewanella_baltica_S14_bc11__testmultiplegenomes.RAST.CDS.1174 or Shewanella_baltica_S14_bc11__testmultiplegenomes.RAST.CDS.372